Lactobacillus crispatus strain UMNLC15 (Tjmoutinho/Lactobacillus): Geraniol degradation
Organism: Lactobacillus crispatus
3 reactions and 1 gene.
The model file names no subsystems; reactions are grouped by the subsystem or pathway that their identifiers have in BiGG, VMH, KEGG or MetaCyc, so a group may be only a fragment of its pathway.

1. rxn07875, EC 1.2.1.-, 1.2.1.86
   H2O + NAD + Geranial <=> NADH + 2 H+ + Geranic acid  (cytosol)
   Genes: 47770__SBML_DOTPSBML_DOT__peg_._1613

2. rxn07876, EC 1.2.1.-
   H2O + NAD + (R)-(+)-Citronellal <=> NADH + 2 H+ + Citronellate  (cytosol)
   Genes: 47770__SBML_DOTPSBML_DOT__peg_._1613

3. rxn07885, EC 1.2.1.-
   H2O + NAD + (S)-(-)-Citronellal <=> NADH + 2 H+ + Citronellate  (cytosol)
   Genes: 47770__SBML_DOTPSBML_DOT__peg_._1613